One subsystem of 1262930.0 (lanl/friendlyNets), a genome-scale metabolic model of Prevotella sp. CAG:5226: 18 reactions and 3 genes.
The model file names no subsystems; reactions are grouped by the subsystem or pathway that their identifiers have in BiGG, VMH, KEGG or MetaCyc, so a group may be only a fragment of its pathway.

- Cob(I)yrinate diamide + ATP + H+ → Triphosphate + Adenosyl cobyrinate diamide in the cytosol. ATP:cob(I)yrinic acid-a,c-diamide Cobeta-adenosyltransferase (EC 2.5.1.17), encoded by CDA43916.1.
- Cobinamide + ATP + H+ → Adenosyl cobinamide + Triphosphate in the cytosol. ATP:cobinamide Cobeta-adenosyltransferase (EC 2.5.1.17), encoded by CDA43916.1.
- ATP + Adenosyl cobinamide → Adenosyl cobinamide phosphate + ADP + H+ in the cytosol. Adenosyl cobinamide kinase (EC 2.7.1.156), no gene assigned.
- GTP + Adenosyl cobinamide phosphate → Adenosylcobinamide-GDP + PPi + H+ in the cytosol. Adenosyl cobinamide phosphate guanyltransferase (EC 2.7.7.62), no gene assigned.
- alpha-Ribazole + Adenosylcobinamide-GDP → H+ + GMP + Calomide in the cytosol. Adenosylcobalamin 5'-phosphate synthase (EC 2.7.8.26), no gene assigned.
- ATP + Cbl → Calomide + Triphosphate in the cytosol. ATP:cob(I)alamin Co-beta-adenosyltransferase (EC 2.5.1.17), encoded by CDA43916.1.
- Nicotinate ribonucleotide + Dimethylbenzimidazole → H+ + Niacin + alpha-Ribazole 5'-phosphate in the cytosol. Nicotinate-nucleotide:dimethylbenzimidazole phospho-D-ribosyltransferase (EC 2.4.2.21), no gene assigned.
- alpha-Ribazole 5'-phosphate + H2O → alpha-Ribazole + Phosphate in the cytosol. alpha-ribazole 5-phosphate phosphatase (EC 3.1.3.73), no gene assigned.
- NAD + 7(1)-Hydroxychlorophyll a → NADH + H+ + Chlorophyll b in the cytosol. 7(1)-hydroxychlorophyll-a:NAD+ oxidoreductase (EC 1.1.1.294), no gene assigned.
- Hydroxymethylbilane ⇌ UroporphyrinogenIII + H2O in the cytosol. Hydroxymethylbilane hydro-lyase(cyclizing) (EC 4.2.1.75), encoded by CDA42023.1.
- 2 S-Adenosyl-L-methionine + UroporphyrinogenIII → 2 S-Adenosyl-homocysteine + H+ + Precorrin 2 in the cytosol. S-Adenosyl-L-methionine:uroporphyrin-III C-methyltransferase (EC 2.1.1.107), no gene assigned.
- Precorrin 2 + NAD → Sirohydrochlorin + NADH + 2 H+ in the cytosol. S-Adenosyl-L-methionine:uroporphyrin-III C-methyltransferase (EC 1.3.1.76), no gene assigned.
- Sirohydrochlorin + Fe2+ → 2 H+ + Siroheme in the cytosol. S-Adenosyl-L-methionine:uroporphyrin-III C-methyltransferase (EC 4.99.1.4), no gene assigned.
- tRNA-Glu + ATP + L-Glutamate → L-Glutamyl-tRNA-Glu + PPi + AMP + H+ in the cytosol. L-Glutamate:tRNA(Glu) ligase (AMP-forming) (EC 6.1.1.17, 6.1.1.24), encoded by CDA46004.1.
- NADPH + H+ + L-Glutamyl-tRNA-Glu → NADP + L-Glutamate1-semialdehyde + tRNA-Glu in the cytosol. L-glutamate-semialdehyde: NADP+ oxidoreductase(L-glutamyl-tRNA(Glu)-forming) (EC 1.2.1.70), no gene assigned.
- L-Glutamate1-semialdehyde → 5-Aminolevulinate in the cytosol. (S)-4-Amino-5-oxopentanoate 4,5-aminomutase (EC 5.4.3.8), no gene assigned.
- 2 5-Aminolevulinate → 2 H2O + H+ + Porphobilinogen in the cytosol. 5-aminolevulinate hydro-lyase (adding 5-aminolevulinate and cyclizing; porphobilinogen-forming) (EC 4.2.1.24), no gene assigned.
- 4 Porphobilinogen + H2O → 4 NH3 + Hydroxymethylbilane in the cytosol. porphobilinogen:(4-[2-carboxyethyl]-3-[carboxymethyl]pyrrol-2-yl)methyltransferase (hydrolysing) (EC 2.5.1.61, 4.3.1.8), no gene assigned.

Genes: CDA42023.1, CDA43916.1, CDA46004.1

Subsystem: Porphyrin and chlorophyll metabolism